AGORA2 Clostridium perfringens NCTC 8239: Fatty acid synthesis
Organism: Clostridium perfringens NCTC 8239
104 reactions and 9 genes.

1. 10-methyl-undecanoyl-ACPmalonyl-[acyl-carrier-protein] C-acyltransferase (decarboxylating) (3OAS10M11), EC 2.3.1.41
   10-methyl-undecanoyl-ACP + H+ + Malonyl-[acyl-carrier protein] -> 12-methyl-3-oxo-tridecanoyl-ACP + acyl carrier protein + CO2  (cytosol)
   Genes: AC7_RS10110 and AC7_RS10095

2. 12-methyl-3-oxo-tridecanoyl-ACPNADP+ oxidoreductase (3OAR12M13), EC 1.1.1.100
   12-methyl-3-oxo-tridecanoyl-ACP + H+ + NADPH <-> 12-methyl-3-hydroxy-tridecanoyl-ACP + NADP+  (cytosol)
   Genes: AC7_RS02985 or AC7_RS10100 or AC7_RS00700

3. 12-methyl-tridecanoyl-ACPmalonyl-[acyl-carrier-protein] C-acyltransferase (decarboxylating) (3OAS12M13), EC 2.3.1.41
   12-methyl-tridecanoyl-ACP + H+ + Malonyl-[acyl-carrier protein] -> 14-methyl-3-oxo-pentadecanoyl-ACP + acyl carrier protein + CO2  (cytosol)
   Genes: AC7_RS10110 and AC7_RS10095

4. 14-methyl-3-oxo-pentadecanoyl-ACPNADP+ oxidoreductase (3OAR14M15), EC 1.1.1.100
   14-methyl-3-oxo-pentadecanoyl-ACP + H+ + NADPH <-> 14-methyl-3-hydroxy-pentadecanoyl-ACP + NADP+  (cytosol)
   Genes: AC7_RS02985 or AC7_RS10100 or AC7_RS00700

5. 2-methylpropionyl-ACPmalonyl-[acyl-carrier-protein] C-acyltransferase (decarboxylating) (3OAS2M3), EC 2.3.1.41
   2-methylpropionyl-ACP,isobutyryl-ACP + H+ + Malonyl-[acyl-carrier protein] -> 4-methyl-3-oxo-pentanoyl-ACP + acyl carrier protein + CO2  (cytosol)
   Genes: AC7_RS10095 and AC7_RS10110

6. 4-methyl-3-oxo-pentanoyl-ACPNADP+ oxidoreductase (3OAR4M5), EC 1.1.1.100
   4-methyl-3-oxo-pentanoyl-ACP + H+ + NADPH <-> 4-methyl-3-hydroxy-pentanoyl-ACP + NADP+  (cytosol)
   Genes: AC7_RS10100 or AC7_RS02985 or AC7_RS00700

7. 3-methylbutanoyl-ACPmalonyl-[acyl-carrier-protein] C-acyltransferase (decarboxylating) (3OAS3M4), EC 2.3.1.41
   3-methylbutanoyl-ACP,isovaleryl-ACP + H+ + Malonyl-[acyl-carrier protein] -> 5-methyl-3-oxo-hexanoyl-ACP + acyl carrier protein + CO2  (cytosol)
   Genes: AC7_RS10110 and AC7_RS10095

8. 5-methyl-3-oxo-hexanoyl-ACPNADP+ oxidoreductase (3OAR5M6), EC 1.1.1.100
   5-methyl-3-oxo-hexanoyl-ACP + H+ + NADPH <-> 5-methyl-3-hydroxy-hexanoyl-ACP + NADP+  (cytosol)
   Genes: AC7_RS00700 or AC7_RS02985 or AC7_RS10100

9. 5-methyl-3-hydroxy-hexanoyl-ACP hydro-lyase (3HAD5M6), EC 4.2.1.59
   5-methyl-3-hydroxy-hexanoyl-ACP -> 5-methyl-trans-hex-2-enoyl-ACP + H2O  (cytosol)

10. 5-methyl-trans-hex-2-enoyl-ACPNAD+ oxidoreductase (A-specific) (EAR5M6x), EC 1.3.1.9
   5-methyl-trans-hex-2-enoyl-ACP + H+ + NADH -> 5-methyl-hexanoyl-ACP + NAD+  (cytosol)

11. 5-methyl-hexanoyl-ACPmalonyl-[acyl-carrier-protein] C-acyltransferase (decarboxylating) (3OAS5M6), EC 2.3.1.41
   5-methyl-hexanoyl-ACP + H+ + Malonyl-[acyl-carrier protein] -> 7-methyl-3-oxo-octanoyl-ACP + acyl carrier protein + CO2  (cytosol)
   Genes: AC7_RS10110 and AC7_RS10095

12. 7-methyl-3-oxo-octanoyl-ACPNADP+ oxidoreductase (3OAR7M8), EC 1.1.1.100
   7-methyl-3-oxo-octanoyl-ACP + H+ + NADPH <-> 7-methyl-3-hydroxy-octanoyl-ACP + NADP+  (cytosol)
   Genes: AC7_RS02985 or AC7_RS10100 or AC7_RS00700

13. 7-methyl-3-hydroxy-octanoyl-ACP hydro-lyase (3HAD7M8), EC 4.2.1.59
   7-methyl-3-hydroxy-octanoyl-ACP -> 7-methyl-trans-oct-2-enoyl-ACP + H2O  (cytosol)

14. 7-methyl-trans-oct-2-enoyl-ACPNAD+ oxidoreductase (A-specific) (EAR7M8x), EC 1.3.1.9
   7-methyl-trans-oct-2-enoyl-ACP + H+ + NADH -> 7-methyl-octanoyl-ACP + NAD+  (cytosol)

15. 7-methyl-octanoyl-ACPmalonyl-[acyl-carrier-protein] C-acyltransferase (decarboxylating) (3OAS7M8), EC 2.3.1.41
   7-methyl-octanoyl-ACP + H+ + Malonyl-[acyl-carrier protein] -> 9-methyl-3-oxo-decanoyl-ACP + acyl carrier protein + CO2  (cytosol)
   Genes: AC7_RS10095 and AC7_RS10110

16. 9-methyl-3-oxo-decanoyl-ACPNADP+ oxidoreductase (3OAR9M10), EC 1.1.1.100
   9-methyl-3-oxo-decanoyl-ACP + H+ + NADPH <-> 9-methyl-3-hydroxy-decanoyl-ACP + NADP+  (cytosol)
   Genes: AC7_RS00700 or AC7_RS10100 or AC7_RS02985

17. 9-methyl-3-hydroxy-decanoyl-ACP hydro-lyase (3HAD9M10), EC 4.2.1.59
   9-methyl-3-hydroxy-decanoyl-ACP -> 9-methyl-trans-dec-2-enoyl-ACP + H2O  (cytosol)

18. 9-methyl-trans-dec-2-enoyl-ACPNAD+ oxidoreductase (A-specific) (EAR9M10x), EC 1.3.1.9
   9-methyl-trans-dec-2-enoyl-ACP + H+ + NADH -> 9-methyl-decanoyl-ACP + NAD+  (cytosol)

19. 9-methyl-decanoyl-ACPmalonyl-[acyl-carrier-protein] C-acyltransferase (decarboxylating) (3OAS9M10), EC 2.3.1.41
   9-methyl-decanoyl-ACP + H+ + Malonyl-[acyl-carrier protein] -> 11-methyl-3-oxo-dodecanoyl-ACP + acyl carrier protein + CO2  (cytosol)
   Genes: AC7_RS10110 and AC7_RS10095

20. 11-methyl-3-oxo-dodecanoyl-ACPNADP+ oxidoreductase (3OAR11M12), EC 1.1.1.100
   11-methyl-3-oxo-dodecanoyl-ACP + H+ + NADPH <-> 11-methyl-3-hydroxy-dodecanoyl-ACP + NADP+  (cytosol)
   Genes: AC7_RS10100 or AC7_RS02985 or AC7_RS00700

21. 11-methyl-3-hydroxy-dodecanoyl-ACP hydro-lyase (3HAD11M12), EC 4.2.1.59
   11-methyl-3-hydroxy-dodecanoyl-ACP -> 11-methyl-trans-dodec-2-enoyl-ACP + H2O  (cytosol)

22. 11-methyl-trans-dodec-2-enoyl-ACPNAD+ oxidoreductase (A-specific) (EAR11M12x), EC 1.3.1.9
   11-methyl-trans-dodec-2-enoyl-ACP + H+ + NADH -> 11-methyl-dodecanoyl-ACP + NAD+  (cytosol)

23. 11-methyl-dodecanoyl-ACPmalonyl-[acyl-carrier-protein] C-acyltransferase (decarboxylating) (3OAS11M12), EC 2.3.1.41
   11-methyl-dodecanoyl-ACP + H+ + Malonyl-[acyl-carrier protein] -> 13-methyl-3-oxo-tetra-decanoyl-ACP + acyl carrier protein + CO2  (cytosol)
   Genes: AC7_RS10110 and AC7_RS10095

24. 13-methyl-3-oxo-tetra-decanoyl-ACPNADP+ oxidoreductase (3OAR13M14), EC 1.1.1.100
   13-methyl-3-oxo-tetra-decanoyl-ACP + H+ + NADPH <-> 13-methyl-3-hydroxy-tetra-decanoyl-ACP + NADP+  (cytosol)
   Genes: AC7_RS10100 or AC7_RS02985 or AC7_RS00700

25. 13-methyl-3-hydroxy-tetra-decanoyl-ACP hydro-lyase (3HAD13M14), EC 4.2.1.59
   13-methyl-3-hydroxy-tetra-decanoyl-ACP -> 13-methyl-trans-tetra-dec-2-enoyl-ACP + H2O  (cytosol)

26. 13-methyl-trans-tetra-dec-2-enoyl-ACPNAD+ oxidoreductase (A-specific) (EAR13M14x), EC 1.3.1.9
   13-methyl-trans-tetra-dec-2-enoyl-ACP + H+ + NADH -> 13-methyl-tetra-decanoyl-ACP + NAD+  (cytosol)

27. 13-methyl-tetra-decanoyl-ACPmalonyl-[acyl-carrier-protein] C-acyltransferase (decarboxylating) (3OAS13M14), EC 2.3.1.41
   13-methyl-tetra-decanoyl-ACP + H+ + Malonyl-[acyl-carrier protein] -> 15-methyl-3-oxo-hexa-decanoyl-ACP + acyl carrier protein + CO2  (cytosol)
   Genes: AC7_RS10110 and AC7_RS10095

28. 15-methyl-3-oxo-hexa-decanoyl-ACPNADP+ oxidoreductase (3OAR15M16), EC 1.1.1.100
   15-methyl-3-oxo-hexa-decanoyl-ACP + H+ + NADPH <-> 15-methyl-3-hydroxy-hexa-decanoyl-ACP + NADP+  (cytosol)
   Genes: AC7_RS02985 or AC7_RS10100 or AC7_RS00700

29. 15-methyl-3-hydroxy-hexa-decanoyl-ACP hydro-lyase (3HAD15M16), EC 4.2.1.59
   15-methyl-3-hydroxy-hexa-decanoyl-ACP -> 15-methyl-trans-hexa-dec-2-enoyl-ACP + H2O  (cytosol)

30. 15-methyl-trans-hexa-dec-2-enoyl-ACPNAD+ oxidoreductase (A-specific) (EAR15M16x), EC 1.3.1.9
   15-methyl-trans-hexa-dec-2-enoyl-ACP + H+ + NADH -> 15-methyl-hexa-decanoyl-ACP + NAD+  (cytosol)

31. 4-methyl-3-oxo-hexanoyl-ACPmalonyl-[acyl-carrier-protein] C-acyltransferase (decarboxylating) (3OAS4M3O6), EC 2.3.1.41
   2-methylbutanoyl-ACP,2-methylbutyryl-ACP + H+ + Malonyl-[acyl-carrier protein] -> 4-methyl-3-oxo-hexanoyl-ACP + acyl carrier protein + CO2  (cytosol)
   Genes: AC7_RS10095 and AC7_RS10110

32. 4-methyl-3-oxo-hexanoyl-ACPNADP+ oxidoreductase (3OAR4M6), EC 1.1.1.100
   4-methyl-3-oxo-hexanoyl-ACP + H+ + NADPH <-> 4-methyl-3-hydroxy-hexanoyl-ACP + NADP+  (cytosol)
   Genes: AC7_RS00700 or AC7_RS02985 or AC7_RS10100

33. 4-methyl-3-hydroxy-hexanoyl-ACP hydro-lyase (3HAD4M6), EC 4.2.1.59
   4-methyl-3-hydroxy-hexanoyl-ACP -> 4-methyl-trans-hex-2-enoyl-ACP + H2O  (cytosol)

34. 4-methyl-trans-hex-2-enoyl-ACPNAD+ oxidoreductase (A-specific) (EAR4M6x), EC 1.3.1.9
   4-methyl-trans-hex-2-enoyl-ACP + H+ + NADH -> 4-methyl-hexanoyl-ACP + NAD+  (cytosol)

35. 4-methyl-hexanoyl-ACPmalonyl-[acyl-carrier-protein] C-acyltransferase (decarboxylating) (3OAS4M6), EC 2.3.1.41
   4-methyl-hexanoyl-ACP + H+ + Malonyl-[acyl-carrier protein] -> 6-methyl-3-oxo-octanoyl-ACP + acyl carrier protein + CO2  (cytosol)
   Genes: AC7_RS10110 and AC7_RS10095

36. 6-methyl-3-oxo-octanoyl-ACPNADP+ oxidoreductase (3OAR6M8), EC 1.1.1.100
   6-methyl-3-oxo-octanoyl-ACP + H+ + NADPH <-> 6-methyl-3-hydroxy-octanoyl-ACP + NADP+  (cytosol)
   Genes: AC7_RS10100 or AC7_RS02985 or AC7_RS00700

37. 6-methyl-3-hydroxy-octanoyl-ACP hydro-lyase (3HAD6M8), EC 4.2.1.59
   6-methyl-3-hydroxy-octanoyl-ACP -> 6-methyl-trans-oct-2-enoyl-ACP + H2O  (cytosol)

38. 6-methyl-trans-oct-2-enoyl-ACPNAD+ oxidoreductase (A-specific) (EAR6M8x), EC 1.3.1.9
   6-methyl-trans-oct-2-enoyl-ACP + H+ + NADH -> 6-methyl-octanoyl-ACP + NAD+  (cytosol)

39. 6-methyl-octanoyl-ACPmalonyl-[acyl-carrier-protein] C-acyltransferase (decarboxylating) (3OAS6M8), EC 2.3.1.41
   6-methyl-octanoyl-ACP + H+ + Malonyl-[acyl-carrier protein] -> 8-methyl-3-oxo-decanoyl-ACP + acyl carrier protein + CO2  (cytosol)
   Genes: AC7_RS10095 and AC7_RS10110

40. 8-methyl-3-oxo-decanoyl-ACPNADP+ oxidoreductase (3OAR8M10), EC 1.1.1.100
   8-methyl-3-oxo-decanoyl-ACP + H+ + NADPH <-> 8-methyl-3-hydroxy-decanoyl-ACP + NADP+  (cytosol)
   Genes: AC7_RS10100 or AC7_RS02985 or AC7_RS00700

41. 8-methyl-3-hydroxy-decanoyl-ACP hydro-lyase (3HAD8M10), EC 4.2.1.59
   8-methyl-3-hydroxy-decanoyl-ACP -> 8-methyl-trans-dec-2-enoyl-ACP + H2O  (cytosol)

42. 8-methyl-trans-dec-2-enoyl-ACPNAD+ oxidoreductase (A-specific) (EAR8M10x), EC 1.3.1.9
   8-methyl-trans-dec-2-enoyl-ACP + H+ + NADH -> 8-methyl-decanoyl-ACP + NAD+  (cytosol)

43. 8-methyl-decanoyl-ACPmalonyl-[acyl-carrier-protein] C-acyltransferase (decarboxylating) (3OAS8M10), EC 2.3.1.41
   8-methyl-decanoyl-ACP + H+ + Malonyl-[acyl-carrier protein] -> 10-methyl-3-oxo-dodecanoyl-ACP + acyl carrier protein + CO2  (cytosol)
   Genes: AC7_RS10110 and AC7_RS10095

44. 10-methyl-3-oxo-dodecanoyl-ACPNADP+ oxidoreductase (3OAR10M12), EC 1.1.1.100
   10-methyl-3-oxo-dodecanoyl-ACP + H+ + NADPH <-> 10-methyl-3-hydroxy-dodecanoyl-ACP + NADP+  (cytosol)
   Genes: AC7_RS00700 or AC7_RS10100 or AC7_RS02985

45. 10-methyl-3-hydroxy-dodecanoyl-ACP hydro-lyase (3HAD10M12), EC 4.2.1.59
   10-methyl-3-hydroxy-dodecanoyl-ACP -> 10-methyl-trans-dodec-2-enoyl-ACP + H2O  (cytosol)

46. 10-methyl-trans-dodec-2-enoyl-ACPNAD+ oxidoreductase (A-specific) (EAR10M12x), EC 1.3.1.9
   10-methyl-trans-dodec-2-enoyl-ACP + H+ + NADH -> 10-methyl-dodecanoyl-ACP + NAD+  (cytosol)

47. 10-methyl-dodecanoyl-ACPmalonyl-[acyl-carrier-protein] C-acyltransferase (decarboxylating) (3OAS10M12), EC 2.3.1.41
   10-methyl-dodecanoyl-ACP + H+ + Malonyl-[acyl-carrier protein] -> 12-methyl-3-oxo-tetra-decanoyl-ACP + acyl carrier protein + CO2  (cytosol)
   Genes: AC7_RS10095 and AC7_RS10110

48. 12-methyl-3-oxo-tetra-decanoyl-ACPNADP+ oxidoreductase (3OAR12M14), EC 1.1.1.100
   12-methyl-3-oxo-tetra-decanoyl-ACP + H+ + NADPH <-> 12-methyl-3-hydroxy-tetra-decanoyl-ACP + NADP+  (cytosol)
   Genes: AC7_RS00700 or AC7_RS02985 or AC7_RS10100

49. 12-methyl-3-hydroxy-tetra-decanoyl-ACP hydro-lyase (3HAD12M14), EC 4.2.1.59
   12-methyl-3-hydroxy-tetra-decanoyl-ACP -> 12-methyl-trans-tetra-dec-2-enoyl-ACP + H2O  (cytosol)

50. 12-methyl-trans-tetra-dec-2-enoyl-ACPNAD+ oxidoreductase (A-specific) (EAR12M14x), EC 1.3.1.9
   12-methyl-trans-tetra-dec-2-enoyl-ACP + H+ + NADH -> 12-methyl-tetra-decanoyl-ACP + NAD+  (cytosol)

51. 12-methyl-tetra-decanoyl-ACPmalonyl-[acyl-carrier-protein] C-acyltransferase (decarboxylating) (3OAS12M14), EC 2.3.1.41
   12-methyl-tetra-decanoyl-ACP + H+ + Malonyl-[acyl-carrier protein] -> 14-methyl-3-oxo-hexa-decanoyl-ACP + acyl carrier protein + CO2  (cytosol)
   Genes: AC7_RS10110 and AC7_RS10095

52. 14-methyl-3-oxo-hexa-decanoyl-ACPNADP+ oxidoreductase (3OAR14M16), EC 1.1.1.100
   14-methyl-3-oxo-hexa-decanoyl-ACP + H+ + NADPH <-> 14-methyl-3-hydroxy-hexa-decanoyl-ACP + NADP+  (cytosol)
   Genes: AC7_RS02985 or AC7_RS10100 or AC7_RS00700

53. 14-methyl-3-hydroxy-hexa-decanoyl-ACP hydro-lyase (3HAD14M16), EC 4.2.1.59
   14-methyl-3-hydroxy-hexa-decanoyl-ACP -> 14-methyl-trans-hexa-dec-2-enoyl-ACP + H2O  (cytosol)

54. 14-methyl-trans-hexa-dec-2-enoyl-ACPNAD+ oxidoreductase (A-specific) (EAR14M16x), EC 1.3.1.9
   14-methyl-trans-hexa-dec-2-enoyl-ACP + H+ + NADH -> 14-methyl-hexa-decanoyl-ACP + NAD+  (cytosol)

55. 4-methyl-pentanoyl-ACPmalonyl-[acyl-carrier-protein] C-acyltransferase (decarboxylating) (3OAS4M5), EC 2.3.1.41
   4-methyl-pentanoyl-ACP + H+ + Malonyl-[acyl-carrier protein] -> 6-methyl-3-oxo-heptanoyl-ACP + acyl carrier protein + CO2  (cytosol)
   Genes: AC7_RS10110 and AC7_RS10095

56. 6-methyl-3-oxo-heptanoyl-ACPNADP+ oxidoreductase (3OAR6M7), EC 1.1.1.100
   6-methyl-3-oxo-heptanoyl-ACP + H+ + NADPH <-> 6-methyl-3-hydroxy-heptanoyl-ACP + NADP+  (cytosol)
   Genes: AC7_RS10100 or AC7_RS02985 or AC7_RS00700

57. 6-methyl-heptanoyl-ACPmalonyl-[acyl-carrier-protein] C-acyltransferase (decarboxylating) (3OAS6M7), EC 2.3.1.41
   6-methyl-heptanoyl-ACP + H+ + Malonyl-[acyl-carrier protein] -> 8-methyl-3-oxo-nonanoyl-ACP + acyl carrier protein + CO2  (cytosol)
   Genes: AC7_RS10095 and AC7_RS10110

58. 8-methyl-3-oxo-nonanoyl-ACPNADP+ oxidoreductase (3OAR8M9), EC 1.1.1.100
   8-methyl-3-oxo-nonanoyl-ACP + H+ + NADPH <-> 8-methyl-3-hydroxy-nonanoyl-ACP + NADP+  (cytosol)
   Genes: AC7_RS10100 or AC7_RS02985 or AC7_RS00700

59. 8-methyl-nonanoyl-ACPmalonyl-[acyl-carrier-protein] C-acyltransferase (decarboxylating) (3OAS8M9), EC 2.3.1.41
   8-methyl-nonanoyl-ACP + H+ + Malonyl-[acyl-carrier protein] -> 10-methyl-3-oxo-undecanoyl-ACP + acyl carrier protein + CO2  (cytosol)
   Genes: AC7_RS10110 and AC7_RS10095

60. 10-methyl-3-oxo-undecanoyl-ACPNADP+ oxidoreductase (3OAR10M11), EC 1.1.1.100
   10-methyl-3-oxo-undecanoyl-ACP + H+ + NADPH <-> 10-methyl-3-hydroxy-undecanoyl-ACP + NADP+  (cytosol)
   Genes: AC7_RS02985 or AC7_RS10100 or AC7_RS00700

61. 3-hydroxyacyl-CoA ((R)-3-hydroxybutanoyl-CoA) (ECOAH1R), EC 4.2.1.55
   (R)-3-hydroxybutanoyl-CoA(4-) <-> crotonoyl-CoA(4-) + H2O  (cytosol)
   Genes: AC7_RS13660 or AC7_RS06550

62. 3-hydroxyacyl-CoA dehydratase (3-hydroxybutanoyl-CoA) (ECOAH1), EC 4.2.1.17
   (S)-3-hydroxybutanoyl-CoA(4-) <-> crotonoyl-CoA(4-) + H2O  (cytosol)

63. 3-hydroxyacyl-CoA dehydrogenase (acetoacetyl-CoA) (HACD1), EC 1.1.1.35
   Acetoacetyl-CoA + H+ + NADH <-> (S)-3-hydroxybutanoyl-CoA(4-) + NAD+  (cytosol)
   Genes: (AC7_RS06570 and unknown gene) or AC7_RS06570

64. 3-hydroxyacyl-CoA dehydrogenase (3-oxohexanoyl-CoA) (HACD2), EC 1.1.1.35
   3-Oxohexanoyl-CoA + H+ + NADH <-> (S)-3-Hydroxyhexanoyl-CoA + NAD+  (cytosol)
   Genes: (AC7_RS06570 and unknown gene) or AC7_RS06570

65. 3-hydroxyacyl-CoA dehydrogenase (3-oxooctanoyl-CoA) (HACD3), EC 1.1.1.35
   3-Oxooctanoyl-CoA + H+ + NADH <-> (S)-3-Hydroxyoctanoyl-CoA + NAD+  (cytosol)
   Genes: (AC7_RS06570 and unknown gene) or AC7_RS06570

66. 3-hydroxyacyl-CoA dehydrogenase (3-oxodecanoyl-CoA) (HACD4), EC 1.1.1.35
   3-Oxodecanoyl-CoA + H+ + NADH <-> (S)-3-Hydroxydecanoyl-CoA + NAD+  (cytosol)
   Genes: (unknown gene and AC7_RS06570) or AC7_RS06570

67. 3-hydroxyacyl-CoA dehydrogenase (3-oxododecanoyl-CoA) (HACD5), EC 1.1.1.35
   3-Oxododecanoyl-CoA + H+ + NADH <-> (S)-3-Hydroxydodecanoyl-CoA + NAD+  (cytosol)
   Genes: (unknown gene and AC7_RS06570) or AC7_RS06570

68. 3-hydroxyacyl-CoA dehydrogenase (3-oxotetradecanoyl-CoA) (HACD6), EC 1.1.1.35
   3-Oxotetradecanoyl-CoA + H+ + NADH <-> (S)-3-Hydroxytetradecanoyl-CoA + NAD+  (cytosol)
   Genes: (AC7_RS06570 and unknown gene) or AC7_RS06570

69. 3-hydroxyacyl-CoA dehydrogenase (3-oxohexadecanoyl-CoA) (HACD7), EC 1.1.1.35
   3-oxopalmitoyl-CoA(4-) + H+ + NADH <-> (S)-3-Hydroxyhexadecanoyl-CoA + NAD+  (cytosol)
   Genes: (unknown gene and AC7_RS06570) or AC7_RS06570

70. 3-hydroxyacyl-CoA dehydrogenase (2-Methylacetoacetyl-CoA) (HACD9), EC 1.1.1.35
   (2S,3S)-3-hydroxy-2-methylbutanoyl-CoA(4-) + NAD+ <-> 2-methylacetoacetyl-CoA(4-) + H+ + NADH  (cytosol)
   Genes: (AC7_RS06570 and unknown gene) or AC7_RS06570

71. 3-hydroxyadipyl-CoA dehydrogenase (NADH) (HADPCOADH3), EC 1.1.1.35
   (3S)-3-Hydroxyadipyl-CoA + NAD+ -> H+ + NADH + 3-Oxoadipyl-CoA  (cytosol)
   Genes: (AC7_RS06570 and unknown gene) or AC7_RS06570

72. beta-ketoacyl-ACP synthase (KAS14), EC 2.3.1.41
   Acetyl-ACP + H+ + Malonyl-[acyl-carrier protein] -> acyl carrier protein + Acetoacetyl-ACP + CO2  (cytosol)
   Genes: AC7_RS10110 and AC7_RS10095

73. 3-oxoacyl-[acyl-carrier-protein] reductase (n-C4:0) (3OAR40), EC 1.1.1.100
   Acetoacetyl-ACP + H+ + NADPH <-> (3R)-3-Hydroxyacyl-[acyl-carrier protein] + NADP+  (cytosol)
   Genes: AC7_RS10100 or AC7_RS02985 or AC7_RS00700

74. 3-hydroxyacyl-[acyl-carrier-protein] dehydratase (n-C4:0) (3HAD40), EC 4.2.1.59
   (3R)-3-Hydroxyacyl-[acyl-carrier protein] -> But-2-enoyl-[acyl-carrier protein] + H2O  (cytosol)

75. enoyl-[acyl-carrier-protein] reductase (NADH) (n-C4:0) (EAR40x), EC 1.3.1.9
   But-2-enoyl-[acyl-carrier protein] + H+ + NADH -> Butyryl-ACP (n-C4:0ACP) + NAD+  (cytosol)

76. 3-oxoacyl-[acyl-carrier-protein] synthase (n-C6:0) (3OAS60), EC 2.3.1.41
   Butyryl-ACP (n-C4:0ACP) + H+ + Malonyl-[acyl-carrier protein] -> 3-Oxohexanoyl-[acyl-carrier protein] + acyl carrier protein + CO2  (cytosol)
   Genes: AC7_RS10110 and AC7_RS10095

77. 3-oxoacyl-[acyl-carrier-protein] reductase (n-C6:0) (3OAR60), EC 1.1.1.100
   3-Oxohexanoyl-[acyl-carrier protein] + H+ + NADPH <-> (R)-3-Hydroxyhexanoyl-[acyl-carrier protein] + NADP+  (cytosol)
   Genes: AC7_RS10100 or AC7_RS02985 or AC7_RS00700

78. 3-hydroxyacyl-[acyl-carrier-protein] dehydratase (n-C6:0) (3HAD60), EC 4.2.1.59
   (R)-3-Hydroxyhexanoyl-[acyl-carrier protein] -> H2O + trans-Hex-2-enoyl-[acyl-carrier protein]  (cytosol)

79. enoyl-[acyl-carrier-protein] reductase (NADH) (n-C6:0) (EAR60x), EC 1.3.1.9
   H+ + NADH + trans-Hex-2-enoyl-[acyl-carrier protein] -> Hexanoyl-ACP (n-C6:0ACP) + NAD+  (cytosol)

80. 3-oxoacyl-[acyl-carrier-protein] synthase (n-C8:0) (3OAS80), EC 2.3.1.41
   H+ + Hexanoyl-ACP (n-C6:0ACP) + Malonyl-[acyl-carrier protein] -> 3-Oxooctanoyl-[acyl-carrier protein] + acyl carrier protein + CO2  (cytosol)
   Genes: AC7_RS10095 and AC7_RS10110

81. 3-oxoacyl-[acyl-carrier-protein] reductase (n-C8:0) (3OAR80), EC 1.1.1.100
   3-Oxooctanoyl-[acyl-carrier protein] + H+ + NADPH <-> (R)-3-Hydroxyoctanoyl-[acyl-carrier protein] + NADP+  (cytosol)
   Genes: AC7_RS00700 or AC7_RS10100 or AC7_RS02985

82. 3-hydroxyacyl-[acyl-carrier-protein] dehydratase (n-C8:0) (3HAD80), EC 4.2.1.59
   (R)-3-Hydroxyoctanoyl-[acyl-carrier protein] -> H2O + trans-Oct-2-enoyl-[acyl-carrier protein]  (cytosol)

83. enoyl-[acyl-carrier-protein] reductase (NADH) (n-C8:0) (EAR80x), EC 1.3.1.9
   H+ + NADH + trans-Oct-2-enoyl-[acyl-carrier protein] -> NAD+ + Octanoyl-ACP (n-C8:0ACP)  (cytosol)

84. 3-oxoacyl-[acyl-carrier-protein] synthase (n-C10:0) (3OAS100), EC 2.3.1.41
   H+ + Malonyl-[acyl-carrier protein] + Octanoyl-ACP (n-C8:0ACP) -> 3-Oxodecanoyl-[acyl-carrier protein] + acyl carrier protein + CO2  (cytosol)
   Genes: AC7_RS10095 and AC7_RS10110

85. 3-oxoacyl-[acyl-carrier-protein] reductase (n-C10:0) (3OAR100), EC 1.1.1.100
   3-Oxodecanoyl-[acyl-carrier protein] + H+ + NADPH <-> (R)-3-Hydroxydecanoyl-[acyl-carrier protein] + NADP+  (cytosol)
   Genes: AC7_RS10100 or AC7_RS02985 or AC7_RS00700

86. 3-hydroxyacyl-[acyl-carrier-protein] dehydratase (n-C10:0) (3HAD100), EC 4.2.1.59
   (R)-3-Hydroxydecanoyl-[acyl-carrier protein] -> H2O + trans-Dec-2-enoyl-[acyl-carrier protein]  (cytosol)

87. enoyl-[acyl-carrier-protein] reductase (NADH) (n-C10:0) (EAR100x), EC 1.3.1.9
   H+ + NADH + trans-Dec-2-enoyl-[acyl-carrier protein] -> Decanoyl-ACP (n-C10:0ACP) + NAD+  (cytosol)

88. 3-oxoacyl-[acyl-carrier-protein] synthase (n-C12:0) (3OAS120), EC 2.3.1.41
   Decanoyl-ACP (n-C10:0ACP) + H+ + Malonyl-[acyl-carrier protein] -> 3-Oxododecanoyl-[acyl-carrier protein] + acyl carrier protein + CO2  (cytosol)
   Genes: AC7_RS10110 and AC7_RS10095

89. 3-oxoacyl-[acyl-carrier-protein] reductase (n-C12:0) (3OAR120), EC 1.1.1.100
   3-Oxododecanoyl-[acyl-carrier protein] + H+ + NADPH <-> (R)-3-Hydroxydodecanoyl-[acyl-carrier protein] + NADP+  (cytosol)
   Genes: AC7_RS00700 or AC7_RS10100 or AC7_RS02985

90. 3-hydroxyacyl-[acyl-carrier-protein] dehydratase (n-C12:0) (3HAD120), EC 4.2.1.59
   (R)-3-Hydroxydodecanoyl-[acyl-carrier protein] -> H2O + trans-Dodec-2-enoyl-[acyl-carrier protein]  (cytosol)

91. enoyl-[acyl-carrier-protein] reductase (NADH) (n-C12:0) (EAR120x), EC 1.3.1.9
   H+ + NADH + trans-Dodec-2-enoyl-[acyl-carrier protein] -> Dodecanoyl-ACP (n-C12:0ACP) + NAD+  (cytosol)

92. 3-oxoacyl-[acyl-carrier-protein] synthase (n-C14:0) (3OAS140), EC 2.3.1.41
   Dodecanoyl-ACP (n-C12:0ACP) + H+ + Malonyl-[acyl-carrier protein] -> 3-Oxotetradecanoyl-[acyl-carrier protein] + acyl carrier protein + CO2  (cytosol)
   Genes: AC7_RS10110 and AC7_RS10095

93. 3-oxoacyl-[acyl-carrier-protein] reductase (n-C14:0) (3OAR140), EC 1.1.1.100
   3-Oxotetradecanoyl-[acyl-carrier protein] + H+ + NADPH <-> (R)-3-Hydroxytetradecanoyl-[acyl-carrier protein] + NADP+  (cytosol)
   Genes: AC7_RS02985 or AC7_RS10100 or AC7_RS00700

94. 3-hydroxyacyl-[acyl-carrier-protein] dehydratase (n-C14:0) (3HAD140), EC 4.2.1.59
   (R)-3-Hydroxytetradecanoyl-[acyl-carrier protein] -> H2O + trans-Tetradec-2-enoyl-[acyl-carrier protein]  (cytosol)

95. enoyl-[acyl-carrier-protein] reductase (NADH) (n-C14:0) (EAR140x), EC 1.3.1.9
   H+ + NADH + trans-Tetradec-2-enoyl-[acyl-carrier protein] -> Myristoyl-ACP (n-C14:0ACP) + NAD+  (cytosol)

96. 3-oxoacyl-[acyl-carrier-protein] synthase (n-C16:0) (3OAS160), EC 2.3.1.41
   H+ + Malonyl-[acyl-carrier protein] + Myristoyl-ACP (n-C14:0ACP) -> 3-Oxohexadecanoyl-[acyl-carrier protein] + acyl carrier protein + CO2  (cytosol)
   Genes: AC7_RS10110 and AC7_RS10095

97. 3-oxoacyl-[acyl-carrier-protein] reductase (n-C16:0) (3OAR160), EC 1.1.1.100
   3-Oxohexadecanoyl-[acyl-carrier protein] + H+ + NADPH <-> R-3-hydroxypalmitoyl-[acyl-carrier protein] + NADP+  (cytosol)
   Genes: AC7_RS00700 or AC7_RS02985 or AC7_RS10100

98. 3-hydroxyacyl-[acyl-carrier-protein] dehydratase (n-C16:0) (3HAD160), EC 4.2.1.59
   R-3-hydroxypalmitoyl-[acyl-carrier protein] -> H2O + trans-Hexadec-2-enoyl-[acyl-carrier protein]  (cytosol)

99. enoyl-[acyl-carrier-protein] reductase (NADH) (n-C16:0) (EAR160x), EC 1.3.1.9
   H+ + NADH + trans-Hexadec-2-enoyl-[acyl-carrier protein] -> NAD+ + Palmitoyl-ACP (n-C16:0ACP)  (cytosol)

100. 3-oxoacyl-[acyl-carrier-protein] synthase (n-C18:0) (3OAS180), EC 2.3.1.41
   H+ + Malonyl-[acyl-carrier protein] + Palmitoyl-ACP (n-C16:0ACP) -> 3-Oxooctadecanoyl-[acyl-carrier protein] + acyl carrier protein + CO2  (cytosol)
   Genes: AC7_RS10110 and AC7_RS10095

101. 3-oxoacyl-[acyl-carrier-protein] reductase (n-C18:0) (3OAR180), EC 1.1.1.100
   3-Oxooctadecanoyl-[acyl-carrier protein] + H+ + NADPH <-> (R)-3-Hydroxyoctadecanoyl-[acyl-carrier protein] + NADP+  (cytosol)
   Genes: AC7_RS00700 or AC7_RS10100 or AC7_RS02985

102. 3-hydroxyacyl-[acyl-carrier-protein] dehydratase (n-C18:0) (3HAD180), EC 4.2.1.59
   (R)-3-Hydroxyoctadecanoyl-[acyl-carrier protein] -> H2O + trans-octadec-2-enoyl-[acyl-carrier protein]  (cytosol)

103. enoyl-[acyl-carrier-protein] reductase (NADH) (n-C18:0) (EAR180x), EC 1.3.1.9
   H+ + NADH + trans-octadec-2-enoyl-[acyl-carrier protein] -> NAD+ + Octadecanoyl-ACP (n-C18:0ACP)  (cytosol)

104. Palmitoyl Coenzyme A Hydrolase (RE0577C)
   arachidyl coenzyme A + H2O <-> arachidate + CoA + H+  (cytosol)
   Genes: WP_003471795.1

Genes: AC7_RS10100, AC7_RS02985, AC7_RS00700, AC7_RS10095, AC7_RS10110, AC7_RS13660, AC7_RS06550, AC7_RS06570, WP_003471795.1